Cardiolipin Biosynthesis CL(i-13:0/14:0/i-14:0/a-21:0) (SMP0310649)

Organism: Mus musculus
Category: Metabolite Pathway / Metabolic

Description
Cardiolipin (CL) is an important component of the inner mitochondrial membrane where it constitutes about 20% of the total lipid composition. It is essential for the optimal function of numerous enzymes that are involved in mitochondrial energy metabolism (Wikipedia). Cardiolipin biosynthesis occurs mainly in the mitochondria, but there also exists an alternative synthesis route for CDP-diacylglycerol that takes place in the endoplasmic reticulum. This second route may supplement this pathway. All membrane-localized enzymes are coloured dark green in the image. First, dihydroxyacetone phosphate (or glycerone phosphate) from glycolysis is used by the cytosolic enzyme glycerol-3-phosphate dehydrogenase [NAD(+)] to synthesize sn-glycerol 3-phosphate. Second, the mitochondrial outer membrane enzyme glycerol-3-phosphate acyltransferase esterifies an acyl-group to the sn-1 position of sn-glycerol 3-phosphate to form 1-acyl-sn-glycerol 3-phosphate (lysophosphatidic acid or LPA). Third, the enzyme 1-acyl-sn-glycerol-3-phosphate acyltransferase converts LPA into phosphatidic acid (PA or 1,2-diacyl-sn-glycerol 3-phosphate) by esterifying an acyl-group to the sn-2 position of the glycerol backbone. PA is then transferred to the inner mitochondrial membrane to continue cardiolipin synthesis. Fourth, magnesium-dependent phosphatidate cytidylyltransferase catalyzes the conversion of PA into CDP-diacylglycerol. Fifth, CDP-diacylglycerol--glycerol-3-phosphate 3-phosphatidyltransferase synthesizes phosphatidylglycerophosphate (PGP). Sixth, phosphatidylglycerophosphatase and protein-tyrosine phosphatase dephosphorylates PGP to form phosphatidylglycerol (PG). Last, cardiolipin synthase catalyzes the synthesis of cardiolipin by transferring a phosphatidyl group from a second CDP-diacylglycerol to PG. It requires a divalent metal cation cofactor.

References
PMID 3027100, PMID 3755721, PMID 3015943, PMID 1721057, PMID 16682971, PMID 16141072